One subsystem of KBase model GCF_001572725.1, a genome-scale metabolic model of Serratia rubidaea: 62 reactions and 48 genes.
The model file names no subsystems; reactions are grouped by the subsystem or pathway that their identifiers have in BiGG, VMH, KEGG or MetaCyc, so a group may be only a fragment of its pathway.

1. ATP:CMP phosphotransferase, EC 2.7.4.14, 2.7.4.25
   ATP + CMP + H+ <=> ADP + CDP  (cytosol)
   Genes: AXX16_RS17220

2. 2'-Deoxycytidine diphosphate:oxidized-thioredoxin 2'-oxidoreductase, EC 1.17.4.1
   CDP + trdrd => H2O + dCDP + trdox  (cytosol)
   Genes: AXX16_RS09930 or (AXX16_RS07980 and AXX16_RS07975 and AXX16_RS07970) or AXX16_RS09935

3. ATP:dCDP phosphotransferase, EC 2.7.4.6
   ATP + dCDP <=> ADP + dCTP  (cytosol)
   Genes: AXX16_RS08370

4. dCTP:cytidine 5'-phosphotransferase, EC 2.7.1.48
   dCTP + Cytidine <=> CMP + H+ + dCDP  (cytosol)
   Genes: AXX16_RS17845

5. ATP:dCMP phosphotransferase, EC 2.7.4.14, 2.7.4.25
   ATP + H+ + dCMP <=> ADP + dCDP  (cytosol)
   Genes: AXX16_RS17220

6. dCTP:uridine 5'-phosphotransferase, EC 2.7.1.48
   Uridine + dCTP <=> H+ + UMP + dCDP  (cytosol)
   Genes: AXX16_RS17845

7. dATP:uridine 5'-phosphotransferase, EC 2.7.1.48
   dATP + Uridine <=> H+ + UMP + dADP  (cytosol)
   Genes: AXX16_RS17845

8. dTTP:uridine 5'-phosphotransferase, EC 2.7.1.48
   Uridine + TTP <=> H+ + UMP + dTDP  (cytosol)
   Genes: AXX16_RS17845

9. Uridine 5'-monophosphate phosphohydrolase, EC 3.1.3.5
   H2O + UMP => Phosphate + Uridine  (cytosol)
   Genes: AXX16_RS03665 and AXX16_RS19910

10. UTP:uridine 5'-phosphotransferase, EC 2.7.1.48
   UTP + Uridine <=> UDP + H+ + UMP  (cytosol)
   Genes: AXX16_RS17845

11. dGTP:uridine 5'-phosphotransferase, EC 2.7.1.48
   dGTP + Uridine <=> H+ + UMP + dGDP  (cytosol)
   Genes: AXX16_RS17845

12. GTP:uridine 5'-phosphotransferase, EC 2.7.1.48
   GTP + Uridine <=> GDP + H+ + UMP  (cytosol)
   Genes: AXX16_RS17845

13. ATP:uridine 5'-phosphotransferase, EC 2.7.1.48
   ATP + Uridine <=> ADP + H+ + UMP  (cytosol)
   Genes: AXX16_RS17845

14. dUTP:uridine 5'-phosphotransferase, EC 2.7.1.48
   Uridine + dUTP <=> H+ + UMP + dUDP  (cytosol)
   Genes: AXX16_RS17845

15. ITP:uridine 5'-phosphotransferase, EC 2.7.1.48
   ITP + Uridine <=> H+ + IDP + UMP  (cytosol)
   Genes: AXX16_RS17845

16. ITP:cytidine 5'-phosphotransferase, EC 2.7.1.48
   ITP + Cytidine <=> CMP + H+ + IDP  (cytosol)
   Genes: AXX16_RS17220

17. ATP:UMP phosphotransferase, EC 2.7.4.14, 2.7.4.22, 2.7.4.4
   ATP + H+ + UMP => ADP + UDP  (cytosol)

18. dUTP:cytidine 5'-phosphotransferase, EC 2.7.1.48
   dUTP + Cytidine <=> CMP + H+ + dUDP  (cytosol)
   Genes: AXX16_RS17845

19. ATP:dUDP phosphotransferase, EC 2.7.4.6
   ATP + dUDP <=> ADP + dUTP  (cytosol)
   Genes: AXX16_RS08370

20. dUTP nucleotidohydrolase, EC 3.6.1.19, 3.6.1.23
   H2O + dUTP => PPi + 2 H+ + dUMP  (cytosol)
   Genes: AXX16_RS03085

21. ATP:deoxyuridine 5'-phosphotransferase, EC 2.7.1.21
   ATP + Deoxyuridine <=> ADP + H+ + dUMP  (cytosol)
   Genes: AXX16_RS13265

22. 2'-Deoxyuridine 5'-monophosphate phosphohydrolase, EC 3.1.3.5
   H2O + dUMP => Phosphate + Deoxyuridine  (cytosol)
   Genes: (AXX16_RS03665 and AXX16_RS19910) or (AXX16_RS00055 and AXX16_RS21300)

23. deoxyuridine:orthophosphate 2-deoxy-D-ribosyltransferase, EC 2.4.2.1, 2.4.2.23, 2.4.2.3
   Phosphate + Deoxyuridine <=> Uracil + deoxyribose-1-phosphate  (cytosol)
   Genes: AXX16_RS22185 and AXX16_RS18565

24. uracil hydro-lyase (adding D-ribose 5-phosphate;pseudouridine-5'-phosphate-forming), EC 3.2.-.-, 4.2.1.70
   Uracil + ribose-5-phosphate => H2O + Pseudouridine 5'-phosphate  (cytosol)
   Genes: (AXX16_RS00670 and AXX16_RS09605) or (AXX16_RS21020 and AXX16_RS18450 and AXX16_RS10260 and AXX16_RS13440 and AXX16_RS16435 and AXX16_RS16115 and AXX16_RS21810)

25. UMP:diphosphate phospho-alpha-D-ribosyltransferase, EC 2.4.2.9
   Uracil + PRPP => PPi + H+ + UMP  (cytosol)
   Genes: AXX16_RS08780

26. Uridine:phosphate alpha-D-ribosyltransferase, EC 2.4.2.2, 2.4.2.3
   Phosphate + Uridine <=> Uracil + Ribose 1-phosphate  (cytosol)
   Genes: AXX16_RS20475 and AXX16_RS01530

27. thymidine:phosphate deoxy-alpha-D-ribosyltransferase, EC 2.4.2.2, 2.4.2.4
   Phosphate + Thymidine <=> Thymine + deoxyribose-1-phosphate  (cytosol)
   Genes: AXX16_RS22195

28. 5,10-Methylenetetrahydrofolate:dUMP C-methyltransferase, EC 2.1.1.45
   5-10-Methylenetetrahydrofolate + dUMP => dTMP + Dihydrofolate  (cytosol)
   Genes: AXX16_RS07495

29. Thymidylate 5'-phosphohydrolase, EC 3.1.3.35, 3.1.3.5
   H2O + dTMP => Phosphate + Thymidine  (cytosol)
   Genes: AXX16_RS03665 and AXX16_RS19910

30. ATP:thymidine 5'-phosphotransferase, EC 2.7.1.21
   ATP + Thymidine <=> ADP + H+ + dTMP  (cytosol)
   Genes: AXX16_RS13265

31. ATP:dTMP phosphotransferase, EC 2.7.4.12, 2.7.4.13, 2.7.4.9
   ATP + H+ + dTMP <=> ADP + dTDP  (cytosol)
   Genes: AXX16_RS16380

32. dTTP:cytidine 5'-phosphotransferase, EC 2.7.1.48
   TTP + Cytidine <=> CMP + H+ + dTDP  (cytosol)
   Genes: AXX16_RS17845

33. ATP:dTDP phosphotransferase, EC 2.7.4.6
   ATP + dTDP <=> ADP + TTP  (cytosol)
   Genes: AXX16_RS08370

34. dGTP:cytidine 5'-phosphotransferase, EC 2.7.1.48
   dGTP + Cytidine <=> CMP + H+ + dGDP  (cytosol)
   Genes: AXX16_RS17845

35. dATP:cytidine 5'-phosphotransferase, EC 2.7.1.48
   dATP + Cytidine <=> CMP + H+ + dADP  (cytosol)
   Genes: AXX16_RS17845

36. dCTP aminohydrolase, EC 3.5.4.13
   H2O + H+ + dCTP => NH3 + dUTP  (cytosol)
   Genes: AXX16_RS17840

37. NADPH:oxidized-thioredoxin oxidoreductase, EC 1.6.4.5, 1.8.1.9
   NADPH + H+ + trdox <=> NADP + trdrd  (cytosol)
   Genes: AXX16_RS17300 and AXX16_RS12500

38. 2'-Deoxyuridine 5'-triphosphate:oxydized-thioredoxin 2'-oxidoreductase, EC 1.17.4.2
   CTP + trdrd => H2O + dCTP + trdox  (cytosol)
   Genes: AXX16_RS00485

39. 2'-Deoxyuridine 5'-triphosphate:oxydized-thioredoxin 2'-oxidoreductase, EC 1.17.4.2
   UTP + trdrd => H2O + dUTP + trdox  (cytosol)
   Genes: AXX16_RS00485

40. 2'-Deoxyuridine 5'-diphosphate:oxidized-thioredoxin 2'-oxidoreductase, EC 1.17.4.1
   UDP + trdrd => H2O + dUDP + trdox  (cytosol)
   Genes: AXX16_RS09930 or (AXX16_RS07980 and AXX16_RS07975 and AXX16_RS07970) or AXX16_RS09935

41. ATP:CDP phosphotransferase, EC 2.7.4.6
   ATP + CDP <=> ADP + CTP  (cytosol)
   Genes: AXX16_RS08370

42. UTP:ammonia ligase(ADP-forming), EC 6.3.4.2
   ATP + NH3 + UTP <=> ADP + Phosphate + CTP + 2 H+  (cytosol)
   Genes: AXX16_RS21460 and AXX16_RS04940

43. CTP aminohydrolase, EC 3.5.4.13
   H2O + CTP + H+ => NH3 + UTP  (cytosol)
   Genes: AXX16_RS17840

44. UTP:L-glutamine amido-ligase (ADP-forming), EC 6.3.4.2
   H2O + ATP + L-Glutamine + UTP => ADP + Phosphate + L-Glutamate + CTP + 2 H+  (cytosol)
   Genes: AXX16_RS21460 and AXX16_RS04940

45. UTP:cytidine 5'-phosphotransferase, EC 2.7.1.48
   UTP + Cytidine <=> UDP + CMP + H+  (cytosol)
   Genes: AXX16_RS17845

46. ATP:UDP phosphotransferase, EC 2.7.4.6
   ATP + UDP <=> ADP + UTP  (cytosol)
   Genes: AXX16_RS08370

47. 2'-Deoxycytidine 5'-monophosphate phosphohydrolase, EC 3.1.3.-, 3.1.3.5
   H2O + dCMP => Phosphate + Deoxycytidine  (cytosol)
   Genes: AXX16_RS03665 and AXX16_RS19910

48. Deoxycytidine aminohydrolase, EC 3.5.4.14, 3.5.4.5
   H2O + H+ + Deoxycytidine => NH3 + Deoxyuridine  (cytosol)
   Genes: AXX16_RS17880

49. Cytosine aminohydrolase, EC 3.5.4.1
   H2O + H+ + Cytosine => NH3 + Uracil  (cytosol)
   Genes: AXX16_RS04040

50. UDP-glucose glucophosphohydrolase, EC 3.6.1.45, 3.6.1.8, 3.6.1.9
   H2O + UDP-glucose => 2 H+ + Glucose-1-phosphate + UMP  (cytosol)
   Genes: AXX16_RS19910

51. Orotidine-5'-phosphate:diphosphate phospho-alpha-D-ribosyl-transferase, EC 2.4.2.10
   PRPP + Orotate => PPi + H+ + Orotidylic acid  (cytosol)
   Genes: AXX16_RS03075

52. orotidine-5'-phosphate carboxy-lyase (UMP-forming), EC 4.1.1.23
   H+ + Orotidylic acid => CO2 + UMP  (cytosol)
   Genes: AXX16_RS13515

53. (S)-Dihydroorotate amidohydrolase, EC 3.5.2.3
   H2O + S-Dihydroorotate <=> H+ + N-Carbamoyl-L-aspartate  (cytosol)
   Genes: AXX16_RS16455

54. 2',3'-Cyclic CMP 3'-nucleotidohydrolase, EC 3.1.4.16
   H2O + 2',3'-Cyclic CMP => H+ + 3'-CMP  (cytosol)
   Genes: AXX16_RS03665 and AXX16_RS06385 and AXX16_RS00875

55. Cytidine-5'-monophosphate phosphohydrolase, EC 3.1.3.5, 3.1.3.91
   H2O + CMP => Phosphate + Cytidine  (cytosol)
   Genes: AXX16_RS03665 and AXX16_RS19910

56. GTP:cytidine 5'-phosphotransferase, EC 2.7.1.-, 2.7.1.48
   GTP + Cytidine <=> GDP + CMP + H+  (cytosol)
   Genes: AXX16_RS17845

57. ATP:cytidine 5'-phosphotransferase, EC 2.7.1.-, 2.7.1.213, 2.7.1.48
   ATP + Cytidine <=> ADP + CMP + H+  (cytosol)
   Genes: AXX16_RS17845

58. Cytidine aminohydrolase, EC 3.5.4.5
   H2O + H+ + Cytidine => NH3 + Uridine  (cytosol)
   Genes: AXX16_RS17880

59. 2',3'-Cyclic UMP 3'-nucleotidohydrolase, EC 3.1.4.16
   H2O + 2',3'-Cyclic UMP => H+ + 3'-UMP  (cytosol)
   Genes: AXX16_RS03665 and AXX16_RS06385 and AXX16_RS00875

60. 5-Methylcytosine aminohydrolase, EC 3.5.4.1
   H2O + H+ + 5-Methylcytosine => NH3 + Thymine  (cytosol)
   Genes: AXX16_RS04040

61. hydrogen-carbonate:L-glutamine amido-ligase (ADP-forming, carbamate-phosphorylating), EC 6.3.5.5
   H2O + 2 ATP + L-Glutamine + H2CO3 => 2 ADP + Phosphate + L-Glutamate + 2 H+ + Carbamoylphosphate  (cytosol)
   Genes: AXX16_RS21980 and AXX16_RS21985

62. Carbamoyl-phosphate:L-aspartate carbamoyltransferase, EC 2.1.3.2
   L-Aspartate + Carbamoylphosphate => Phosphate + H+ + N-Carbamoyl-L-aspartate  (cytosol)
   Genes: AXX16_RS00445 or AXX16_RS00450

Genes: AXX16_RS17220, AXX16_RS08370, AXX16_RS17845, AXX16_RS03665, AXX16_RS19910, AXX16_RS00485, AXX16_RS13515, AXX16_RS04040, AXX16_RS03075, AXX16_RS16455, AXX16_RS06385, AXX16_RS00875, AXX16_RS22195, AXX16_RS13265, AXX16_RS00670, AXX16_RS09605, AXX16_RS21020, AXX16_RS18450, AXX16_RS10260, AXX16_RS13440, AXX16_RS16435, AXX16_RS16115, AXX16_RS21810, AXX16_RS08780, AXX16_RS21460, AXX16_RS04940, AXX16_RS00445, AXX16_RS00450, AXX16_RS17840, AXX16_RS21980, AXX16_RS21985, AXX16_RS20475, AXX16_RS01530, AXX16_RS17880, AXX16_RS09930, AXX16_RS07980, AXX16_RS07975, AXX16_RS07970, AXX16_RS09935, AXX16_RS00055, AXX16_RS21300, AXX16_RS22185, AXX16_RS18565, AXX16_RS03085, AXX16_RS16380, AXX16_RS17300, AXX16_RS12500, AXX16_RS07495

Subsystem: Pyrimidine metabolism